GCF_012271835.1 (pascalaldo/bigg_models_data): Phenylalanine, tyrosine and tryptophan biosynthesis
Organism: an organism or community that the file does not name
4 reactions and 4 genes.
The model file names no subsystems; reactions are grouped by the subsystem or pathway that their identifiers have in BiGG, VMH, KEGG or MetaCyc, so a group may be only a fragment of its pathway.

1. Anthranilate synthase 2, EC 4.1.3.27
   Chorismate + Ammonium => Anthranilate + H2O + H+ + Pyruvate  (cytosol)
   Genes: CLOINNGCF_012271835_17595 and CLOINNGCF_012271835_17600

2. ARNO
   L-Arogenate + NAD+ => CO2 + H+ + NADH + L-Tyrosine  (cytosol)
   Genes: CLOINNGCF_012271835_00320

3. L-Arogenate hydro-lyase, EC 4.2.1.51, 4.2.1.91
   L-Arogenate => CO2 + H2O + L-Phenylalanine  (cytosol)
   Genes: CLOINNGCF_012271835_00345

4. C4HP
   3-(4-Hydroxyphenyl)pyruvate + H+ <=> 4-Hydroxyphenylacetaldehyde + CO2  (cytosol)

Genes: CLOINNGCF_012271835_17595, CLOINNGCF_012271835_17600, CLOINNGCF_012271835_00320, CLOINNGCF_012271835_00345